One subsystem of Path2Models BMID000000142834, a genome-scale metabolic model of Sulfolobus solfataricus (strain 98/2): 4 reactions and 4 genes.
The model assigns no subsystems; reactions are grouped by the KEGG pathway of their KEGG reaction, so a group may be only a fragment of its pathway. Arrows are two-way because the pipeline did not curate directions.

1. S-adenosylmethioninamine:spermidine 3-aminopropyltransferase, EC 2.5.1.16, 2.5.1.22
   H(+) + 5'-S-methyl-5'-thioadenosine + spermine(4+) <-> spermidine(3+) + S-adenosylmethioninaminium  (intracellular)
   Genes: Ssol_1812
   KEGG R02869

2. beta-alanine:2-oxoglutarate aminotransferase, EC 2.6.1.19, 2.6.1.55
   3-oxopropanoate + L-glutamate <-> beta-alanine zwitterion + 2-oxoglutarate  (intracellular)
   Genes: Ssol_0532 or Ssol_0949
   KEGG R00908

3. L-Alanine:3-oxopropanoate aminotransferase, EC 2.6.1.18
   3-oxopropanoate + L-alanine zwitterion <-> beta-alanine zwitterion + pyruvate  (intracellular)
   Genes: Ssol_0532 or Ssol_0949
   KEGG R00907

4. primary-amine oxidase, EC 1.4.3.21, 1.4.3.22, 1.4.3.6
   H2O + propane-1,3-diamine + dioxygen <-> NH4(+) + hydrogen peroxide + 3-ammoniopropanal  (intracellular)
   Genes: Ssol_2477
   KEGG R03139

Genes: Ssol_1812, Ssol_0532, Ssol_0949, Ssol_2477

Subsystem: beta-Alanine metabolism